Tryptophan metabolism in Achromobacter
Subsystem of Bordetella_SEED_model (cristalzucsd/Achromobacter_xylosoxidans), a genome-scale metabolic model of Achromobacter. It holds 12 reactions and 12 genes.
The model file names no subsystems; reactions are grouped by the subsystem or pathway that their identifiers have in BiGG, VMH, KEGG or MetaCyc, so a group may be only a fragment of its pathway.

1. 5 Hydroxykynurenamine decarboxy lyase, EC 4.1.1.28
   CO2 + 5-Hydroxykynurenamine ⇌ H+ + 5-Hydroxykynurenine  (cytosol_0)
   Genes: fig or 222.273.peg.5599
   Note: PROTEIN_ASSOCIATION:fig|222.273.peg.5599

2. 3 Hydroxy L kynurenine hydrolase, EC 3.7.1.3
   H2O + 3-Hydroxy-L-kynurenine → H+ + L-Alanine + 3-Hydroxyanthranilate  (cytosol_0)
   Genes: fig or 222.273.peg.5052
   Note: PROTEIN_ASSOCIATION:fig|222.273.peg.5052

3. 3 Hydroxyanthranilate oxygen 3 4 oxidoreductase decyclizing, EC 1.13.11.6
   O2 + 3-Hydroxyanthranilate → H+ + 2-Amino-3-carboxymuconate semialdehyde  (cytosol_0)
   Genes: fig or 222.273.peg.5281 or fig or 222.273.peg.5281
   Note: PROTEIN_ASSOCIATION:(fig|222.273.peg.5281 or fig|222.273.peg.5281)

4. R04293
   2-Amino-3-carboxymuconate semialdehyde → H2O + Quinolinate  (cytosol_0)
   Genes: fig or 222.273.peg.5281
   Note: PROTEIN_ASSOCIATION:fig|222.273.peg.5281

5. L Tryptophan decarboxy lyase, EC 4.1.1.105, 4.1.1.28
   H+ + L-Tryptophan → CO2 + Tryptamine  (cytosol_0)
   Genes: fig or 222.273.peg.5599
   Note: PROTEIN_ASSOCIATION:fig|222.273.peg.5599

6. R04917, EC 1.2.1.-
   H2O + NADP + 5-(2'-Formylethyl)-4,6-dihydroxypicolinate ⇌ 2 H+ + NADPH + 5-(2'-Carboxyethyl)-4,6-dihydroxypicolinate  (cytosol_0)
   Genes: fig or 222.273.peg.2160
   Note: PROTEIN_ASSOCIATION:fig|222.273.peg.2160

7. R04916, EC 1.2.1.-
   H2O + NAD + 5-(2'-Formylethyl)-4,6-dihydroxypicolinate ⇌ 2 H+ + NADH + 5-(2'-Carboxyethyl)-4,6-dihydroxypicolinate  (cytosol_0)
   Genes: fig or 222.273.peg.2160
   Note: PROTEIN_ASSOCIATION:fig|222.273.peg.2160

8. 5 Hydroxy L tryptophan decarboxy lyase, EC 4.1.1.28
   H+ + 5-Hydroxy-L-tryptophan ⇌ CO2 + Serotonin  (cytosol_0)
   Genes: fig or 222.273.peg.5599
   Note: PROTEIN_ASSOCIATION:fig|222.273.peg.5599

9. Indole 3 acetamide amidohydrolase, EC 3.5.1.4
   H2O + Indole-3-acetamide → NH3 + Indoleacetate  (cytosol_0)
   Genes: (fig or 222.273.peg.4540 or fig or 222.273.peg.5670 or fig or 222.273.peg.3413) or fig or 222.273.peg.553
   Note: PROTEIN_ASSOCIATION:((fig|222.273.peg.4540 or fig|222.273.peg.5670 or fig|222.273.peg.3413) or fig|222.273.peg.553)

10. L tryptophan oxygen 2 3 oxidoreductase decyclizing, EC 1.13.11.11, 1.13.11.52
   O2 + L-Tryptophan → N-Formylkynurenine  (cytosol_0)
   Genes: fig or 222.273.peg.1615 or fig or 222.273.peg.1615
   Note: PROTEIN_ASSOCIATION:(fig|222.273.peg.1615 or fig|222.273.peg.1615)

11. N Formyl L kynurenine amidohydrolase, EC 3.5.1.9
   H2O + N-Formylkynurenine ⇌ H+ + Formate + L-Kynurenine  (cytosol_0)
   Genes: fig or 222.273.peg.1617
   Note: PROTEIN_ASSOCIATION:fig|222.273.peg.1617

12. 2 aminomuconate aminohydrolase, EC 3.5.99.5
   H+ + H2O + o-Aminomuconate ⇌ NH3 + 4-Oxalocrotonate  (cytosol_0)
   Genes: fig or 222.273.peg.5279
   Note: PROTEIN_ASSOCIATION:fig|222.273.peg.5279